# Microbial metabolism in diverse environments - Gordonia hongkongensis (part 2 of 3)
KEGG pathway ghn01120
Organism: Gordonia hongkongensis (Prokaryotes > Bacteria > Actinomycetota > Gordonia)
The steps and any description are KEGG's general ones. This genome's genes are matched to them by orthology.

[Further reactions]
- 2-Oxoglutarate <=> L-Glutamate. L-Glutamate + NADP+ + H2O <=> 2-Oxoglutarate + Ammonia + NADPH + H+ (R00248, EC 1.4.1.13, 1.4.1.4). Catalysed by glutamate dehydrogenase (NADP+): gdhA (MVF96_13500); glutamate synthase (NADPH) large chain: gltB (MVF96_14585); glutamate synthase (NADPH) small chain: MVF96_01175, MVF96_14580.
- 5-Oxopentanoate <=> Glutarate. 5-Oxopentanoate + NAD+ + H2O <=> Glutarate + NADH + H+ (R02401, EC 1.2.1.20). Catalysed by succinate-semialdehyde dehydrogenase / glutarate-semialdehyde dehydrogenase: MVF96_01225, MVF96_04930, MVF96_19900.
- Glutaryl-CoA <=> Crotonoyl-CoA. Glutaryl-CoA + Electron-transferring flavoprotein <=> Crotonoyl-CoA + Reduced electron-transferring flavoprotein + CO2 (R02488, EC 1.3.8.6). Catalysed by glutaryl-CoA dehydrogenase: MVF96_20870.
- Glycine <=> L-Serine. 5,10-Methylenetetrahydrofolate + Glycine + H2O <=> Tetrahydrofolate + L-Serine (R00945, EC 2.1.2.1). Catalysed by glycine hydroxymethyltransferase: MVF96_08110, MVF96_09385.
- D-Glycerate <=> 2-Phospho-D-glycerate. D-Glycerate + ATP <=> 2-Phospho-D-glycerate + ADP (R08572, EC 2.7.1.165). Catalysed by glycerate 2-kinase: MVF96_15175, MVF96_21710.
- 2-Phospho-D-glycerate <=> Phosphoenolpyruvate. 2-Phospho-D-glycerate <=> Phosphoenolpyruvate + H2O (R00658, EC 4.2.1.11). Catalysed by enolase 1/2/3: eno (MVF96_07655).
- 2-(1,2-Epoxy-1,2-dihydrophenyl)acetyl-CoA <=> 2-Oxepin-2(3H)-ylideneacetyl-CoA (R09837, EC 5.3.3.18). Catalysed by 2-(1,2-epoxy-1,2-dihydrophenyl)acetyl-CoA isomerase: MVF96_20585.
- 3-Oxo-5,6-dehydrosuberyl-CoA <=> 5-Carboxy-2-pentenoyl-CoA. 3-Oxo-5,6-dehydrosuberyl-CoA + CoA <=> 5-Carboxy-2-pentenoyl-CoA + Acetyl-CoA (R09839, EC 2.3.1.223). Catalysed by 2-(1,2-epoxy-1,2-dihydrophenyl)acetyl-CoA isomerase: MVF96_20585.
- 5-Carboxy-2-pentenoyl-CoA <=> (3S)-3-Hydroxyadipyl-CoA. 5-Carboxy-2-pentenoyl-CoA + H2O <=> (3S)-3-Hydroxyadipyl-CoA (R06942, EC 4.2.1.17). Catalysed by enoyl-CoA hydratase: MVF96_04190, MVF96_16280, MVF96_20400; 3-hydroxyacyl-CoA dehydrogenase / enoyl-CoA hydratase / 3-hydroxybutyryl-CoA epimerase: MVF96_22100.
- (3S)-3-Hydroxyadipyl-CoA <=> 3-Oxoadipyl-CoA. (3S)-3-Hydroxyadipyl-CoA + NAD+ <=> 3-Oxoadipyl-CoA + NADH + H+ (R06941, EC 1.1.1.157, 1.1.1.35). Catalysed by 3-hydroxybutyryl-CoA dehydrogenase: MVF96_03605, MVF96_19870; 3-hydroxyacyl-CoA dehydrogenase / enoyl-CoA hydratase / 3-hydroxybutyryl-CoA epimerase: MVF96_22100.
- 3-Oxoadipyl-CoA <=> Succinyl-CoA. Succinyl-CoA + Acetyl-CoA <=> CoA + 3-Oxoadipyl-CoA (R00829, EC 2.3.1.16). Catalysed by acetyl-CoA acyltransferase: MVF96_19390, MVF96_19495, MVF96_02380, MVF96_07370, MVF96_13465.
- 5,10-Methylenetetrahydromethanopterin <=> 5-Methyl-5,6,7,8-tetrahydromethanopterin. 5,10-Methylenetetrahydromethanopterin + Reduced coenzyme F420 <=> 5-Methyl-5,6,7,8-tetrahydromethanopterin + Coenzyme F420 (R04464, EC 1.5.98.2). Catalysed by 5,10-methylenetetrahydromethanopterin reductase: MVF96_18700.
- Acetate <=> Acetyl-CoA. ATP + Acetate + CoA <=> AMP + Diphosphate + Acetyl-CoA (R00235, EC 6.2.1.1). Catalysed by acetyl-CoA synthetase: MVF96_00810, acs (MVF96_02645).
- 10-Formyltetrahydrofolate <=> 5,10-Methenyltetrahydrofolate. 5,10-Methenyltetrahydrofolate + H2O <=> 10-Formyltetrahydrofolate + H+ (R01655, EC 3.5.4.9). Catalysed by methylenetetrahydrofolate dehydrogenase (NADP+) / methenyltetrahydrofolate cyclohydrolase: MVF96_08460.
- 5,10-Methenyltetrahydrofolate <=> 5,10-Methylenetetrahydrofolate. 5,10-Methylenetetrahydrofolate + NADP+ <=> 5,10-Methenyltetrahydrofolate + NADPH (R01220, EC 1.5.1.5). Catalysed by methylenetetrahydrofolate dehydrogenase (NADP+) / methenyltetrahydrofolate cyclohydrolase: MVF96_08460.
- 5,10-Methylenetetrahydrofolate <=> 5-Methyltetrahydrofolate. 5-Methyltetrahydrofolate + NAD+ <=> 5,10-Methylenetetrahydrofolate + NADH + H+ (R07168, EC 1.5.1.54). Catalysed by methylenetetrahydrofolate reductase (NADH): MVF96_15005.
- Maleic acid <=> Fumarate (R01087, EC 5.2.1.1). Catalysed by maleate isomerase: MVF96_19985.
- (2R)-3-Sulfolactate <=> 3-Sulfopyruvate. (2R)-3-Sulfolactate + NAD+ <=> 3-Sulfopyruvate + NADH + H+ (R07136, EC 1.1.1.37). Catalysed by malate dehydrogenase: MVF96_13830.
- 3-Oxopropanoate <=> Acetyl-CoA. 3-Oxopropanoate + CoA + NAD+ <=> Acetyl-CoA + CO2 + NADH + H+ (R00705, EC 1.2.1.18, 1.2.1.27). Catalysed by malonate-semialdehyde dehydrogenase (acetylating) / methylmalonate-semialdehyde dehydrogenase: MVF96_19045.
- 3-Oxopropanoate <=> Acetyl-CoA. 3-Oxopropanoate + CoA + NADP+ <=> Acetyl-CoA + CO2 + NADPH + H+ (R00706, EC 1.2.1.18). Catalysed by malonate-semialdehyde dehydrogenase (acetylating) / methylmalonate-semialdehyde dehydrogenase: MVF96_19045.
- D-Fructose 6-phosphate <=> D-Fructose 1,6-bisphosphate. ATP + D-Fructose 6-phosphate <=> ADP + D-Fructose 1,6-bisphosphate (R00756, EC 2.7.1.11). Catalysed by ATP-dependent phosphofructokinase / diphosphate-dependent phosphofructokinase: MVF96_16150.
- Ectoine <=> N(alpha)-Acetyl-L-2,4-diaminobutyrate. Ectoine + H2O <=> N(alpha)-Acetyl-L-2,4-diaminobutyrate (R09800, EC 3.5.4.44). Catalysed by ectoine hydrolase: MVF96_19905.
- Nitrite <=> Ammonia. Ammonia + 3 NADP+ + 2 H2O <=> Nitrite + 3 NADPH + 3 H+ (R00789, EC 1.7.1.4). Catalysed by nitrite reductase [NAD(P)H] small subunit: MVF96_06945; nitrite reductase [NAD(P)H] large subunit: nirB.
- Acetaldehyde <=> Acetate. Acetaldehyde + NAD+ + H2O <=> Acetate + NADH + H+ (R00710, EC 1.2.1.3). Catalysed by aldehyde dehydrogenase (NAD+): MVF96_04450, MVF96_07810, MVF96_18760, MVF96_20635.
- Glycolate <=> Glyoxylate. Glycolate + Oxygen <=> Glyoxylate + Hydrogen peroxide (R00475, EC 1.1.3.15). Catalysed by glycolate dehydrogenase FAD-linked subunit: MVF96_21115.
- Glycolate <=> Glyoxylate. Glycolate + Acceptor <=> Glyoxylate + Reduced acceptor (R00476, EC 1.1.99.14). Catalysed by glycolate dehydrogenase FAD-linked subunit: MVF96_21115.
- (S)-Malate <=> Glyoxylate. (S)-Malate + CoA <=> Acetyl-CoA + H2O + Glyoxylate (R00472, EC 2.3.3.9). Catalysed by malate synthase: MVF96_13765.
- Pyruvate <=> Phosphoenolpyruvate. ATP + Pyruvate <=> ADP + Phosphoenolpyruvate (R00200, EC 2.7.1.40). Catalysed by pyruvate kinase: pyk (MVF96_14575), MVF96_15715.
- Phosphoenolpyruvate <=> Enolpyruvoyl-2-diphospho-5'-guanosine. Phosphoenolpyruvate + GTP <=> Enolpyruvoyl-2-diphospho-5'-guanosine + Diphosphate (R12646, EC 2.7.7.105). Catalysed by 2-phospho-L-lactate/phosphoenolpyruvate guanylyltransferase: cofC.
- Enolpyruvoyl-2-diphospho-5'-guanosine + 7,8-Didemethyl-8-hydroxy-5-deazariboflavin <=> Dehydro coenzyme F420-0. Enolpyruvoyl-2-diphospho-5'-guanosine + 7,8-Didemethyl-8-hydroxy-5-deazariboflavin <=> GMP + Dehydro coenzyme F420-0 (R12648, EC 2.7.8.28). Catalysed by LPPG:FO 2-phospho-L-lactate transferase: cofD.
- Dehydro coenzyme F420-0 <=> Coenzyme F420-0. Coenzyme F420-0 + FMN <=> Dehydro coenzyme F420-0 + Reduced FMN (R12720, EC 1.3.8.17). Catalysed by dehydro coenzyme F420 reductase / coenzyme F420-0:L-glutamate ligase / coenzyme F420-1:gamma-L-glutamate ligase: MVF96_16440.
- Pyruvate <=> Acetyl-CoA. Pyruvate + CoA + NAD+ <=> Acetyl-CoA + CO2 + NADH + H+ (R00209, EC 1.2.1.104). Catalysed by pyruvate dehydrogenase E1 component: aceE (MVF96_15475); dihydrolipoyl dehydrogenase: lpdA (MVF96_03550); pyruvate dehydrogenase E2 component (dihydrolipoyllysine-residue acetyltransferase): sucB (MVF96_15210).
- Pyruvate + Succinate semialdehyde <=> 2,4-Dihydroxyhept-2-enedioate. Succinate semialdehyde + Pyruvate <=> 2,4-Dihydroxyhept-2-enedioate (R01647, EC 4.1.2.52). Catalysed by 4-hydroxy-2-oxoheptanedioate aldolase: MVF96_20540.
- Succinate semialdehyde <=> Succinate. Succinate semialdehyde + NAD+ + H2O <=> Succinate + NADH + H+ (R00713, EC 1.2.1.16). Catalysed by succinate-semialdehyde dehydrogenase / glutarate-semialdehyde dehydrogenase: MVF96_01225, MVF96_04930, MVF96_19900.
- Succinate semialdehyde <=> Succinate. Succinate semialdehyde + NADP+ + H2O <=> Succinate + NADPH + H+ (R00714, EC 1.2.1.16, 1.2.1.79). Catalysed by succinate-semialdehyde dehydrogenase / glutarate-semialdehyde dehydrogenase: MVF96_01225, MVF96_04930, MVF96_19900.
- (S)-3-Hydroxybutanoyl-CoA <=> Acetoacetyl-CoA. (S)-3-Hydroxybutanoyl-CoA + NADP+ <=> Acetoacetyl-CoA + NADPH + H+ (R01976, EC 1.1.1.157). Catalysed by 3-hydroxybutyryl-CoA dehydrogenase: MVF96_03605, MVF96_19870.
- 4-Methylcatechol <=> 3-Methyl-cis,cis-hexadienedioate. 4-Methylcatechol + Oxygen <=> 3-Methyl-cis,cis-hexadienedioate (R05299, EC 1.13.11.1). Catalysed by catechol 1,2-dioxygenase: catA.
- Oxaloacetate <=> Phosphoenolpyruvate. GTP + Oxaloacetate <=> GDP + Phosphoenolpyruvate + CO2 (R00431, EC 4.1.1.32). Catalysed by phosphoenolpyruvate carboxykinase (GTP): MVF96_21840.
- Oxaloacetate <=> Phosphoenolpyruvate. ITP + Oxaloacetate <=> IDP + Phosphoenolpyruvate + CO2 (R00726, EC 4.1.1.32). Catalysed by phosphoenolpyruvate carboxykinase (GTP): MVF96_21840.
- Adipyl-CoA <=> 5-Carboxy-2-pentenoyl-CoA. Adipyl-CoA + FAD <=> 5-Carboxy-2-pentenoyl-CoA + FADH2 (R06943, EC 1.3.99.-). Catalysed by acyl-CoA dehydrogenase: MVF96_07385.
- L-Glutamate <=> L-Glutamine. 2 L-Glutamate + NADP+ <=> L-Glutamine + 2-Oxoglutarate + NADPH + H+ (R00114, EC 1.4.1.13). Catalysed by glutamate synthase (NADPH) large chain: gltB; glutamate synthase (NADPH) small chain: MVF96_01175, MVF96_14580.
- L-Glutamate <=> 2-Oxoglutarate. L-Glutamate + NAD+ + H2O <=> 2-Oxoglutarate + Ammonia + NADH + H+ (R00243, EC 1.4.1.2). Catalysed by glutamate dehydrogenase: MVF96_09885.
- 2-Oxoglutarate <=> Succinyl-CoA. 2-Oxoglutarate + CoA + NAD+ <=> Succinyl-CoA + CO2 + NADH + H+ (R08549, EC 1.2.1.105). Catalysed by dihydrolipoyl dehydrogenase: lpdA.
- L-Glutamate <=> 4-Aminobutanoate. L-Glutamate <=> 4-Aminobutanoate + CO2 (R00261, EC 4.1.1.15). Catalysed by glutamate decarboxylase: MVF96_02185.
- 4-Aminobutanoate <=> Succinate semialdehyde. 4-Aminobutanoate + 2-Oxoglutarate <=> Succinate semialdehyde + L-Glutamate (R01648, EC 2.6.1.19). Catalysed by 4-aminobutyrate aminotransferase: MVF96_19890.
- L-Glutamate <=> L-Glutamyl-tRNA(Glu). tRNA(Glu) + L-Glutamate + ATP <=> L-Glutamyl-tRNA(Glu) + Diphosphate + AMP (R05578, EC 6.1.1.17). Catalysed by glutamyl-tRNA synthetase: gluQRS (MVF96_02245), gltX (MVF96_16060).
- L-Glutamyl-tRNA(Glu) <=> (S)-4-Amino-5-oxopentanoate. L-Glutamyl-tRNA(Glu) + NADPH + H+ <=> (S)-4-Amino-5-oxopentanoate + tRNA(Glu) + NADP+ (R04109, EC 1.2.1.70). Catalysed by glutamyl-tRNA reductase: MVF96_04725.
- (S)-4-Amino-5-oxopentanoate <=> 5-Aminolevulinate. 5-Aminolevulinate <=> (S)-4-Amino-5-oxopentanoate (R02272, EC 5.4.3.8). Catalysed by glutamate-1-semialdehyde 2,1-aminomutase: hemL (MVF96_04940).
- Porphobilinogen <=> Hydroxymethylbilane. 4 Porphobilinogen + H2O <=> Hydroxymethylbilane + 4 Ammonia (R00084, EC 2.5.1.61). Catalysed by hydroxymethylbilane synthase: hemC (MVF96_04730).
- Hydroxymethylbilane <=> Uroporphyrinogen III. Hydroxymethylbilane <=> Uroporphyrinogen III + H2O (R03165, EC 4.2.1.75). Catalysed by uroporphyrinogen-III synthase: MVF96_17410; uroporphyrinogen III methyltransferase / synthase: MVF96_04735.
- Uroporphyrinogen III <=> Precorrin 2. 2 S-Adenosyl-L-methionine + Uroporphyrinogen III <=> 2 S-Adenosyl-L-homocysteine + Precorrin 2 (R03194, EC 2.1.1.107). Catalysed by uroporphyrin-III C-methyltransferase / precorrin-2 dehydrogenase / sirohydrochlorin ferrochelatase: cobA (MVF96_10490); uroporphyrinogen III methyltransferase / synthase: MVF96_04735.
- Precorrin 2 <=> Sirohydrochlorin. Precorrin 2 + NAD+ <=> Sirohydrochlorin + NADH + H+ (R03947, EC 1.3.1.76). Catalysed by uroporphyrin-III C-methyltransferase / precorrin-2 dehydrogenase / sirohydrochlorin ferrochelatase: cobA.
- Isocitrate <=> Glyoxylate. Isocitrate <=> Succinate + Glyoxylate (R00479, EC 4.1.3.1). Catalysed by isocitrate/methylisocitrate lyase: aceA.
- 3-Phospho-D-glycerate <=> 3-Phosphonooxypyruvate. 3-Phospho-D-glycerate + NAD+ <=> 3-Phosphonooxypyruvate + NADH + H+ (R01513, EC 1.1.1.95). Catalysed by D-3-phosphoglycerate dehydrogenase / 2-oxoglutarate reductase: serA (MVF96_16085).
- D-Fructose 6-phosphate <=> D-Fructose 1,6-bisphosphate. Diphosphate + D-Fructose 6-phosphate <=> Orthophosphate + D-Fructose 1,6-bisphosphate (R00764, EC 2.7.1.90). Catalysed by ATP-dependent phosphofructokinase / diphosphate-dependent phosphofructokinase: MVF96_16150.
- D-Ribose 5-phosphate <=> 5-Phospho-alpha-D-ribose 1-diphosphate. ATP + D-Ribose 5-phosphate <=> AMP + 5-Phospho-alpha-D-ribose 1-diphosphate (R01049, EC 2.7.6.1). Catalysed by ribose-phosphate pyrophosphokinase: MVF96_07495.
- Hydrogen sulfide + O-Acetyl-L-serine <=> Acetate + L-Cysteine. O-Acetyl-L-serine + Hydrogen sulfide <=> L-Cysteine + Acetate (R00897, EC 2.5.1.47). Catalysed by cysteine synthase: MVF96_04990.
- L-Serine <=> 5,10-Methylenetetrahydromethanopterin. L-Serine + 5,6,7,8-Tetrahydromethanopterin <=> 5,10-Methylenetetrahydromethanopterin + Glycine + H2O (R09099, EC 2.1.2.1). Catalysed by glycine hydroxymethyltransferase: MVF96_08110, MVF96_09385.
- 2-Phospho-D-glycerate <=> 3-Phospho-D-glycerate (R01518, EC 5.4.2.11). Catalysed by 2,3-bisphosphoglycerate-dependent phosphoglycerate mutase: MVF96_04620.
- alpha-D-Glucose 6-phosphate <=> beta-D-Fructose 6-phosphate (R02740, EC 5.3.1.9). Catalysed by glucose-6-phosphate isomerase: pgi.
- Toluate <=> cis-1,2-Dihydroxy-4-methylcyclohexa-3,5-diene-1-carboxylate. Toluate + Oxygen + NADPH + H+ <=> cis-1,2-Dihydroxy-4-methylcyclohexa-3,5-diene-1-carboxylate + NADP+ (R05291, EC 1.14.12.-). Catalysed by benzoate/toluate 1,2-dioxygenase subunit alpha: benA; benzoate/toluate 1,2-dioxygenase subunit beta: benB; benzoate/toluate 1,2-dioxygenase reductase component: MVF96_20365.
- Homogentisate <=> 4-Maleylacetoacetate. Homogentisate + Oxygen <=> 4-Maleylacetoacetate (R02519, EC 1.13.11.5). Catalysed by homogentisate 1,2-dioxygenase: MVF96_23230.
- Formate <=> CO2. Formate + NAD+ <=> H+ + CO2 + NADH (R00519, EC 1.17.1.9). Catalysed by formate dehydrogenase major subunit: MVF96_20050; formate dehydrogenase iron-sulfur subunit: MVF96_20055.
- Benzoate <=> (1R,6S)-1,6-Dihydroxycyclohexa-2,4-diene-1-carboxylate. Benzoate + NADPH + H+ + Oxygen <=> (1R,6S)-1,6-Dihydroxycyclohexa-2,4-diene-1-carboxylate + NADP+ (R05622, EC 1.14.12.10). Catalysed by benzoate/toluate 1,2-dioxygenase subunit alpha: benA; benzoate/toluate 1,2-dioxygenase subunit beta: benB; benzoate/toluate 1,2-dioxygenase reductase component: MVF96_20365.
- Formaldehyde <=> Formate. Formaldehyde + NAD+ + H2O <=> Formate + NADH + H+ (R00604, EC 1.2.1.46). Catalysed by glutathione-independent formaldehyde dehydrogenase: MVF96_23930.
- Formaldehyde <=> Formate. 2 Formaldehyde + H2O <=> Formate + Methanol (R00614, EC 1.2.98.1). Catalysed by formaldehyde dismutase / methanol dehydrogenase: mdo (MVF96_09455).
- S-(Hydroxymethyl)glutathione <=> S-Formylglutathione. S-(Hydroxymethyl)glutathione + NAD+ <=> S-Formylglutathione + NADH + H+ (R06983, EC 1.1.1.284). Catalysed by S-(hydroxymethyl)glutathione dehydrogenase / alcohol dehydrogenase: MVF96_15515.
- Methylamine <=> N-Methyl-L-glutamate. Methylamine + L-Glutamate <=> Ammonia + N-Methyl-L-glutamate (R01586, EC 2.1.1.21). Catalysed by methylamine---glutamate N-methyltransferase subunit A: MVF96_23445; methylamine---glutamate N-methyltransferase subunit B: MVF96_23440; methylamine---glutamate N-methyltransferase subunit C: MVF96_23435.
- D-Gluconic acid <=> 6-Phospho-D-gluconate. ATP + D-Gluconic acid <=> ADP + 6-Phospho-D-gluconate (R01737, EC 2.7.1.12). Catalysed by gluconokinase: MVF96_02450.
- L-Aspartate 4-semialdehyde <=> (2S,4S)-4-Hydroxy-2,3,4,5-tetrahydrodipicolinate. L-Aspartate 4-semialdehyde + Pyruvate <=> (2S,4S)-4-Hydroxy-2,3,4,5-tetrahydrodipicolinate + H2O (R10147, EC 4.3.3.7). Catalysed by 4-hydroxy-tetrahydrodipicolinate synthase: dapA (MVF96_10695), MVF96_22035.
- L-2,4-Diaminobutanoate <=> 1,3-Diaminopropane. L-2,4-Diaminobutanoate <=> 1,3-Diaminopropane + CO2 (R07650, EC 4.1.1.86). Catalysed by L-2,4-diaminobutyrate decarboxylase: MVF96_03100.
- Ectoine <=> 5-Hydroxyectoine. Ectoine + 2-Oxoglutarate + Oxygen <=> 5-Hydroxyectoine + Succinate + CO2 (R08050, EC 1.14.11.55). Catalysed by ectoine hydroxylase: thpD (MVF96_20775).
- 5-Hydroxyectoine <=> (2S,3S)-2-Acetamido-3-hydroxy-4-aminobutyrate. 5-Hydroxyectoine + H2O <=> (2S,3S)-2-Acetamido-3-hydroxy-4-aminobutyrate (R13638, EC 3.5.4.44). Catalysed by ectoine hydrolase: MVF96_19905.
- 2-Oxohept-3-enedioate <=> 2,4-Dihydroxyhept-2-enedioate. 2-Oxohept-3-enedioate + H2O <=> 2,4-Dihydroxyhept-2-enedioate (R04132, EC 4.2.1.-). Catalysed by 2-oxo-hept-3-ene-1,7-dioate hydratase: hpaH (MVF96_20535).
- 3-Hydroxypimeloyl-CoA <=> 3-Oxopimeloyl-CoA. 3-Hydroxypimeloyl-CoA + NAD+ <=> 3-Oxopimeloyl-CoA + NADH + H+ (R05305, EC 1.1.1.35). Catalysed by 3-hydroxyacyl-CoA dehydrogenase / enoyl-CoA hydratase / 3-hydroxybutyryl-CoA epimerase: MVF96_22100.
- 3-Oxopimeloyl-CoA <=> Glutaryl-CoA. 3-Oxopimeloyl-CoA + CoA <=> Glutaryl-CoA + Acetyl-CoA (R05586, EC 2.3.1.16). Catalysed by acetyl-CoA acyltransferase: MVF96_19390, MVF96_19495, MVF96_02380, MVF96_07370, MVF96_13465.
- Xanthine <=> Urate. Xanthine + NAD+ + H2O <=> Urate + NADH + H+ (R02103, EC 1.17.1.4). Catalysed by xanthine dehydrogenase YagR molybdenum-binding subunit: MVF96_08775; xanthine dehydrogenase YagS FAD-binding subunit: MVF96_08780; xanthine dehydrogenase YagT iron-sulfur-binding subunit: MVF96_08785.
- 5-Hydroxyisourate <=> 5-Hydroxy-2-oxo-4-ureido-2,5-dihydro-1H-imidazole-5-carboxylate. 5-Hydroxyisourate + H2O <=> 5-Hydroxy-2-oxo-4-ureido-2,5-dihydro-1H-imidazole-5-carboxylate (R06601, EC 3.5.2.17). Catalysed by 5-hydroxyisourate hydrolase: uraH (MVF96_08755).
- 5-Hydroxy-2-oxo-4-ureido-2,5-dihydro-1H-imidazole-5-carboxylate <=> (S)-Allantoin. 5-Hydroxy-2-oxo-4-ureido-2,5-dihydro-1H-imidazole-5-carboxylate <=> (S)-Allantoin + CO2 (R06604, EC 4.1.1.97). Catalysed by 2-oxo-4-hydroxy-4-carboxy-5-ureidoimidazoline decarboxylase: uraD (MVF96_08760).
- (S)-Allantoin <=> Allantoate. (S)-Allantoin + H2O <=> Allantoate (R02425, EC 3.5.2.5). Catalysed by allantoinase: allB (MVF96_06010).
- Urea <=> HCO3- + Ammonia. Urea + 2 H2O <=> HCO3- + 2 Ammonia (R13420, EC 3.5.1.5). Catalysed by urease subunit alpha: ureC (MVF96_03425), MVF96_13710; urease subunit beta: MVF96_13715; urease subunit gamma: MVF96_13720; urease subunit gamma/beta: ureB (MVF96_03420).
- Ammonia <=> L-Glutamine. ATP + L-Glutamate + Ammonia <=> ADP + Orthophosphate + L-Glutamine (R00253, EC 6.3.1.2). Catalysed by glutamine synthetase: MVF96_06565, glnA (MVF96_15250), glnT (MVF96_23450).
- (S)-Ureidoglycine <=> (S)-Ureidoglycolate. (S)-Ureidoglycine + H2O <=> (S)-Ureidoglycolate + Ammonia (R05554, EC 3.5.3.26). Catalysed by (S)-ureidoglycine aminohydrolase: MVF96_06095.
- (S)-Allantoin <=> (R)(-)-Allantoin (R03925, EC 5.1.99.3). Catalysed by allantoin racemase: MVF96_06020.
- Urate <=> 5-Hydroxyisourate. Urate + NADH + H+ + Oxygen <=> 5-Hydroxyisourate + NAD+ + H2O (R09514, EC 1.14.13.113). Catalysed by FAD-dependent urate hydroxylase: hpxO (MVF96_16395).
- Acrylic acid <=> Acrylamide. Acrylic acid + Ammonia <=> Acrylamide + H2O (R05551, EC 3.5.1.4). Catalysed by amidase: MVF96_03290, MVF96_22530.
- 3'-Phosphoadenylyl sulfate <=> Adenylyl sulfate. 3'-Phosphoadenylyl sulfate + H2O <=> Adenylyl sulfate + Orthophosphate (R00508, EC 3.1.3.7). Catalysed by 3'(2'), 5'-bisphosphate nucleotidase: MVF96_06635; bifunctional oligoribonuclease and PAP phosphatase NrnA: MVF96_10555.
- O-Succinyl-L-homoserine + Hydrogen sulfide <=> L-Homocysteine + Succinate (R01288, EC 2.5.1.48, 2.5.1.-). Catalysed by cystathionine gamma-synthase: MVF96_07935; O-succinylhomoserine sulfhydrylase: MVF96_19670.
- Hydrogen sulfide <=> Polysulfide. n Hydrogen sulfide + n Quinone <=> Polysulfide + n Hydroquinone (R10152, EC 1.8.5.4). Catalysed by sulfide:quinone oxidoreductase: MVF96_16995.
- Thiosulfate <=> Sulfite. Thiosulfate + Cyanide ion <=> Sulfite + Thiocyanate (R01931, EC 2.8.1.1). Catalysed by thiosulfate/3-mercaptopyruvate sulfurtransferase: MVF96_08965, MVF96_11110, MVF96_16825, MVF96_19185, MVF96_20325.
- Parapyruvate <=> Pyruvate. Parapyruvate <=> 2 Pyruvate (R00008, EC 4.1.3.17). Catalysed by 4-hydroxy-4-methyl-2-oxoglutarate aldolase: MVF96_23625.
- D-Glucose 1-phosphate <=> UDP-glucose. UTP + D-Glucose 1-phosphate <=> Diphosphate + UDP-glucose (R00289, EC 2.7.7.9). Catalysed by UTP--glucose-1-phosphate uridylyltransferase: MVF96_07060.
- UDP-glucose <=> UDP-glucuronate. UDP-glucose + H2O + 2 NAD+ <=> UDP-glucuronate + 2 NADH + 2 H+ (R00286, EC 1.1.1.22). Catalysed by UDPglucose 6-dehydrogenase: MVF96_21335.
- 4-Carboxy-4-hydroxy-2-oxoadipate <=> Pyruvate + Oxaloacetate. 4-Carboxy-4-hydroxy-2-oxoadipate <=> Oxaloacetate + Pyruvate (R00350, EC 4.1.3.17). Catalysed by 4-hydroxy-4-methyl-2-oxoglutarate aldolase: MVF96_23625.
- O-Phospho-L-serine <=> L-Serine. O-Phospho-L-serine + H2O <=> L-Serine + Orthophosphate (R00582, EC 3.1.3.3). Catalysed by phosphoserine phosphatase: serB (MVF96_16325); phosphoserine phosphatase: MVF96_22940.
- Ethanol <=> Acetaldehyde. Ethanol + NADP+ <=> Acetaldehyde + NADPH + H+ (R00746, EC 1.1.1.2). Catalysed by alcohol dehydrogenase (NADP+): MVF96_22505.
- Ethanol <=> Acetaldehyde. Ethanol + NAD+ <=> Acetaldehyde + NADH + H+ (R00754, EC 1.1.1.1). Catalysed by S-(hydroxymethyl)glutathione dehydrogenase / alcohol dehydrogenase: MVF96_15515; alcohol dehydrogenase, propanol-preferring: MVF96_12695.
- D-Fructose 1-phosphate <=> Glycerone phosphate. D-Fructose 1-phosphate <=> Glycerone phosphate + D-Glyceraldehyde (R02568, EC 4.1.2.13). Catalysed by fructose-bisphosphate aldolase, class II: fbaA.
- beta-D-Glucose <=> beta-D-Glucose 6-phosphate. ATP + beta-D-Glucose <=> ADP + beta-D-Glucose 6-phosphate (R01600, EC 2.7.1.2). Catalysed by glucokinase: MVF96_15050.
- beta-D-Glucose <=> beta-D-Glucose 6-phosphate. Polyphosphate + beta-D-Glucose <=> Polyphosphate + beta-D-Glucose 6-phosphate (R02187, EC 2.7.1.63). Catalysed by polyphosphate glucokinase: MVF96_10960.
- alpha-D-Glucose <=> alpha-D-Glucose 6-phosphate. ATP + alpha-D-Glucose <=> ADP + alpha-D-Glucose 6-phosphate (R01786, EC 2.7.1.2). Catalysed by glucokinase: MVF96_15050.
- alpha-D-Glucose <=> alpha-D-Glucose 6-phosphate. Polyphosphate + alpha-D-Glucose <=> Polyphosphate + alpha-D-Glucose 6-phosphate (R02189, EC 2.7.1.63). Catalysed by polyphosphate glucokinase: MVF96_10960.
- D-Glucose 1-phosphate <=> alpha-D-Glucose 6-phosphate (R00959, EC 5.4.2.2). Catalysed by phosphoglucomutase: pgm (MVF96_17090).
- Butanal <=> Butanoyl-CoA. Butanal + CoA + NAD+ <=> Butanoyl-CoA + NADH + H+ (R01172, EC 1.2.1.10). Catalysed by acetaldehyde dehydrogenase: MVF96_04200, MVF96_20930.
- Benzoyl phosphate <=> Benzoate. Benzoyl phosphate + H2O <=> Benzoate + Orthophosphate (R01421, EC 3.6.1.7). Catalysed by acylphosphatase: MVF96_10180.
- Cholesterol <=> Cholest-4-en-3-one. Cholesterol + Oxygen <=> Cholest-4-en-3-one + Hydrogen peroxide (R01459, EC 1.1.3.6). Catalysed by cholesterol oxidase: MVF96_05955, MVF96_08340, MVF96_11755, MVF96_22695.
- Cholest-4-en-3-one <=> Delta4-Dafachronic acid. Cholest-4-en-3-one + 6 Reduced ferredoxin + 6 H+ + 3 Oxygen <=> Delta4-Dafachronic acid + 6 Oxidized ferredoxin + 4 H2O (R11357, EC 1.14.15.29). Catalysed by cholest-4-en-3-one 26-monooxygenase: MVF96_19385.
- Delta4-Dafachronic acid <=> (25S)-3-Oxocholest-4-en-26-oyl-CoA. ATP + Delta4-Dafachronic acid + CoA <=> AMP + Diphosphate + (25S)-3-Oxocholest-4-en-26-oyl-CoA (R10770, EC 6.2.1.42). Catalysed by 3-oxocholest-4-en-26-oate---CoA ligase: MVF96_04135, MVF96_19330.
- (25S)-3-Oxocholest-4-en-26-oyl-CoA <=> 3-Oxocholest-4,24-dien-26-oyl-CoA. (25S)-3-Oxocholest-4-en-26-oyl-CoA + Acceptor <=> 3-Oxocholest-4,24-dien-26-oyl-CoA + Reduced acceptor (R13463, EC 1.3.99.-). Catalysed by 3-oxocholest-4-en-26-oyl-CoA dehydrogenase alpha subunit: MVF96_19270; 3-oxocholest-4-en-26-oyl-CoA dehydrogenase beta subunit: MVF96_19275.
- (25R)-3-Oxocholest-4-en-26-oate <=> (25R)-3-Oxocholest-4-en-26-oyl-CoA. (25R)-3-Oxocholest-4-en-26-oate + ATP + CoA <=> (25R)-3-Oxocholest-4-en-26-oyl-CoA + AMP + Diphosphate (R13461, EC 6.2.1.42). Catalysed by 3-oxocholest-4-en-26-oate---CoA ligase: MVF96_04135, MVF96_19330.
- Pyridoxamine <=> Pyridoxal. Pyridoxamine + H2O + Oxygen <=> Pyridoxal + Ammonia + Hydrogen peroxide (R01710, EC 1.4.3.5). Catalysed by pyridoxamine 5'-phosphate oxidase: pdxH (MVF96_06295), MVF96_20240.
- Pyridoxine <=> Pyridoxal. Pyridoxine + Oxygen <=> Pyridoxal + Hydrogen peroxide (R01711, EC 1.4.3.5). Catalysed by pyridoxamine 5'-phosphate oxidase: pdxH, MVF96_20240.
- L-Homoserine <=> O-Phospho-L-homoserine. ATP + L-Homoserine <=> ADP + O-Phospho-L-homoserine (R01771, EC 2.7.1.39). Catalysed by homoserine kinase: thrB (MVF96_09345).
